tarmodooiiiuuu (hongzhonglu/AlphaGEM): Glycerolipid metabolism (part 2 of 3)
Organism: Saccharomyces cerevisiae S288C
306 reactions and 16 genes.

96. PE (1-18:0, 2-16:1) diacylglycerol (1-16:0, 2-18:1) acyltransferase, ER membrane, EC 2.3.1.158
   diglyceride (1-16:0, 2-18:1) + phosphatidylethanolamine (1-18:0, 2-16:1) <=> triglyceride (1-16:0, 2-18:1, 3-16:1) + 1-acylglycerophosphoethanolamine (18:0)  (erm)
   Genes: O94680
   Evidence: PMID 22345606

97. PE (1-18:1, 2-16:1) diacylglycerol (1-16:0, 2-18:1) acyltransferase, ER membrane, EC 2.3.1.158
   diglyceride (1-16:0, 2-18:1) + phosphatidylethanolamine (1-18:1, 2-16:1) <=> triglyceride (1-16:0, 2-18:1, 3-16:1) + 1-acylglycerophosphoethanolamine (18:1)  (erm)
   Genes: O94680
   Evidence: PMID 22345606

98. PC (1-16:0, 2-16:1) diacylglycerol (1-16:0, 2-18:1) acyltransferase, ER membrane, EC 2.3.1.158
   diglyceride (1-16:0, 2-18:1) + phosphatidylcholine (1-16:0, 2-16:1) <=> triglyceride (1-16:0, 2-18:1, 3-16:1) + 1-acylglycerophosphocholine (16:0)  (erm)
   Genes: O94680
   Evidence: PMID 22345606

99. PC (1-16:1, 2-16:1) diacylglycerol (1-16:0, 2-18:1) acyltransferase, ER membrane, EC 2.3.1.158
   diglyceride (1-16:0, 2-18:1) + phosphatidylcholine (1-16:1, 2-16:1) <=> triglyceride (1-16:0, 2-18:1, 3-16:1) + 1-acylglycerophosphocholine (16:1)  (erm)
   Genes: O94680
   Evidence: PMID 22345606

100. PC (1-18:1, 2-16:1) diacylglycerol (1-16:0, 2-18:1) acyltransferase, ER membrane, EC 2.3.1.158
   diglyceride (1-16:0, 2-18:1) + phosphatidylcholine (1-18:1, 2-16:1) <=> triglyceride (1-16:0, 2-18:1, 3-16:1) + 1-acylglycerophosphocholine (18:1)  (erm)
   Genes: O94680
   Evidence: PMID 22345606

101. PC (1-18:1, 2-18:1) diacylglycerol (1-16:0, 2-18:1) acyltransferase, ER membrane, EC 2.3.1.158
   diglyceride (1-16:0, 2-18:1) + phosphatidylcholine (1-18:1, 2-18:1) <=> triglyceride (1-16:0, 2-18:1, 3-18:1) + 1-acylglycerophosphocholine (18:1)  (erm)
   Genes: O94680
   Evidence: PMID 22345606

102. PE (1-16:0, 2-18:1) diacylglycerol (1-16:0, 2-18:1) acyltransferase, ER membrane, EC 2.3.1.158
   diglyceride (1-16:0, 2-18:1) + phosphatidylethanolamine (1-16:0, 2-18:1) <=> triglyceride (1-16:0, 2-18:1, 3-18:1) + 1-acylglycerophosphoethanolamine (16:0)  (erm)
   Genes: O94680
   Evidence: PMID 22345606

103. PE (1-16:1, 2-18:1) diacylglycerol (1-16:0, 2-18:1) acyltransferase, ER membrane, EC 2.3.1.158
   diglyceride (1-16:0, 2-18:1) + phosphatidylethanolamine (1-16:1, 2-18:1) <=> triglyceride (1-16:0, 2-18:1, 3-18:1) + 1-acylglycerophosphoethanolamine (16:1)  (erm)
   Genes: O94680
   Evidence: PMID 22345606

104. PE (1-18:0, 2-18:1) diacylglycerol (1-16:0, 2-18:1) acyltransferase, ER membrane, EC 2.3.1.158
   diglyceride (1-16:0, 2-18:1) + phosphatidylethanolamine (1-18:0, 2-18:1) <=> triglyceride (1-16:0, 2-18:1, 3-18:1) + 1-acylglycerophosphoethanolamine (18:0)  (erm)
   Genes: O94680
   Evidence: PMID 22345606

105. PE (1-18:1, 2-18:1) diacylglycerol (1-16:0, 2-18:1) acyltransferase, ER membrane, EC 2.3.1.158
   diglyceride (1-16:0, 2-18:1) + phosphatidylethanolamine (1-18:1, 2-18:1) <=> triglyceride (1-16:0, 2-18:1, 3-18:1) + 1-acylglycerophosphoethanolamine (18:1)  (erm)
   Genes: O94680
   Evidence: PMID 22345606

106. PC (1-16:0, 2-18:1) diacylglycerol (1-16:0, 2-18:1) acyltransferase, ER membrane, EC 2.3.1.158
   diglyceride (1-16:0, 2-18:1) + phosphatidylcholine (1-16:0, 2-18:1) <=> triglyceride (1-16:0, 2-18:1, 3-18:1) + 1-acylglycerophosphocholine (16:0)  (erm)
   Genes: O94680
   Evidence: PMID 22345606

107. PC (1-16:1, 2-18:1) diacylglycerol (1-16:0, 2-18:1) acyltransferase, ER membrane, EC 2.3.1.158
   diglyceride (1-16:0, 2-18:1) + phosphatidylcholine (1-16:1, 2-18:1) <=> triglyceride (1-16:0, 2-18:1, 3-18:1) + 1-acylglycerophosphocholine (16:1)  (erm)
   Genes: O94680
   Evidence: PMID 22345606

108. PC (1-18:0, 2-18:1) diacylglycerol (1-16:0, 2-18:1) acyltransferase, ER membrane, EC 2.3.1.158
   diglyceride (1-16:0, 2-18:1) + phosphatidylcholine (1-18:0, 2-18:1) <=> triglyceride (1-16:0, 2-18:1, 3-18:1) + 1-acylglycerophosphocholine (18:0)  (erm)
   Genes: O94680
   Evidence: PMID 22345606

109. PC (1-18:0, 2-16:1) diacylglycerol (1-16:1, 2-18:1) acyltransferase, ER membrane, EC 2.3.1.158
   diglyceride (1-16:1, 2-18:1) + phosphatidylcholine (1-18:0, 2-16:1) <=> triglyceride (1-16:1, 2-18:1, 3-16:1) + 1-acylglycerophosphocholine (18:0)  (erm)
   Genes: O94680
   Evidence: PMID 22345606

110. PE (1-16:0, 2-16:1) diacylglycerol (1-16:1, 2-18:1) acyltransferase, ER membrane, EC 2.3.1.158
   diglyceride (1-16:1, 2-18:1) + phosphatidylethanolamine (1-16:0, 2-16:1) <=> triglyceride (1-16:1, 2-18:1, 3-16:1) + 1-acylglycerophosphoethanolamine (16:0)  (erm)
   Genes: O94680
   Evidence: PMID 22345606

111. PE (1-16:1, 2-16:1) diacylglycerol (1-16:1, 2-18:1) acyltransferase, ER membrane, EC 2.3.1.158
   diglyceride (1-16:1, 2-18:1) + phosphatidylethanolamine (1-16:1, 2-16:1) <=> triglyceride (1-16:1, 2-18:1, 3-16:1) + 1-acylglycerophosphoethanolamine (16:1)  (erm)
   Genes: O94680
   Evidence: PMID 22345606

112. PE (1-18:0, 2-16:1) diacylglycerol (1-16:1, 2-18:1) acyltransferase, ER membrane, EC 2.3.1.158
   diglyceride (1-16:1, 2-18:1) + phosphatidylethanolamine (1-18:0, 2-16:1) <=> triglyceride (1-16:1, 2-18:1, 3-16:1) + 1-acylglycerophosphoethanolamine (18:0)  (erm)
   Genes: O94680
   Evidence: PMID 22345606

113. PE (1-18:1, 2-16:1) diacylglycerol (1-16:1, 2-18:1) acyltransferase, ER membrane, EC 2.3.1.158
   diglyceride (1-16:1, 2-18:1) + phosphatidylethanolamine (1-18:1, 2-16:1) <=> triglyceride (1-16:1, 2-18:1, 3-16:1) + 1-acylglycerophosphoethanolamine (18:1)  (erm)
   Genes: O94680
   Evidence: PMID 22345606

114. PC (1-16:0, 2-16:1) diacylglycerol (1-16:1, 2-18:1) acyltransferase, ER membrane, EC 2.3.1.158
   diglyceride (1-16:1, 2-18:1) + phosphatidylcholine (1-16:0, 2-16:1) <=> triglyceride (1-16:1, 2-18:1, 3-16:1) + 1-acylglycerophosphocholine (16:0)  (erm)
   Genes: O94680
   Evidence: PMID 22345606

115. PC (1-16:1, 2-16:1) diacylglycerol (1-16:1, 2-18:1) acyltransferase, ER membrane, EC 2.3.1.158
   diglyceride (1-16:1, 2-18:1) + phosphatidylcholine (1-16:1, 2-16:1) <=> triglyceride (1-16:1, 2-18:1, 3-16:1) + 1-acylglycerophosphocholine (16:1)  (erm)
   Genes: O94680
   Evidence: PMID 22345606

116. PC (1-18:1, 2-16:1) diacylglycerol (1-16:1, 2-18:1) acyltransferase, ER membrane, EC 2.3.1.158
   diglyceride (1-16:1, 2-18:1) + phosphatidylcholine (1-18:1, 2-16:1) <=> triglyceride (1-16:1, 2-18:1, 3-16:1) + 1-acylglycerophosphocholine (18:1)  (erm)
   Genes: O94680
   Evidence: PMID 22345606

117. PC (1-18:1, 2-18:1) diacylglycerol (1-16:1, 2-18:1) acyltransferase, ER membrane, EC 2.3.1.158
   diglyceride (1-16:1, 2-18:1) + phosphatidylcholine (1-18:1, 2-18:1) <=> triglyceride (1-16:1, 2-18:1, 3-18:1) + 1-acylglycerophosphocholine (18:1)  (erm)
   Genes: O94680
   Evidence: PMID 22345606

118. PE (1-16:0, 2-18:1) diacylglycerol (1-16:1, 2-18:1) acyltransferase, ER membrane, EC 2.3.1.158
   diglyceride (1-16:1, 2-18:1) + phosphatidylethanolamine (1-16:0, 2-18:1) <=> triglyceride (1-16:1, 2-18:1, 3-18:1) + 1-acylglycerophosphoethanolamine (16:0)  (erm)
   Genes: O94680
   Evidence: PMID 22345606

119. PE (1-16:1, 2-18:1) diacylglycerol (1-16:1, 2-18:1) acyltransferase, ER membrane, EC 2.3.1.158
   diglyceride (1-16:1, 2-18:1) + phosphatidylethanolamine (1-16:1, 2-18:1) <=> triglyceride (1-16:1, 2-18:1, 3-18:1) + 1-acylglycerophosphoethanolamine (16:1)  (erm)
   Genes: O94680
   Evidence: PMID 22345606

120. PE (1-18:0, 2-18:1) diacylglycerol (1-16:1, 2-18:1) acyltransferase, ER membrane, EC 2.3.1.158
   diglyceride (1-16:1, 2-18:1) + phosphatidylethanolamine (1-18:0, 2-18:1) <=> triglyceride (1-16:1, 2-18:1, 3-18:1) + 1-acylglycerophosphoethanolamine (18:0)  (erm)
   Genes: O94680
   Evidence: PMID 22345606

121. PE (1-18:1, 2-18:1) diacylglycerol (1-16:1, 2-18:1) acyltransferase, ER membrane, EC 2.3.1.158
   diglyceride (1-16:1, 2-18:1) + phosphatidylethanolamine (1-18:1, 2-18:1) <=> triglyceride (1-16:1, 2-18:1, 3-18:1) + 1-acylglycerophosphoethanolamine (18:1)  (erm)
   Genes: O94680
   Evidence: PMID 22345606

122. PC (1-16:0, 2-18:1) diacylglycerol (1-16:1, 2-18:1) acyltransferase, ER membrane, EC 2.3.1.158
   diglyceride (1-16:1, 2-18:1) + phosphatidylcholine (1-16:0, 2-18:1) <=> triglyceride (1-16:1, 2-18:1, 3-18:1) + 1-acylglycerophosphocholine (16:0)  (erm)
   Genes: O94680
   Evidence: PMID 22345606

123. PC (1-16:1, 2-18:1) diacylglycerol (1-16:1, 2-18:1) acyltransferase, ER membrane, EC 2.3.1.158
   diglyceride (1-16:1, 2-18:1) + phosphatidylcholine (1-16:1, 2-18:1) <=> triglyceride (1-16:1, 2-18:1, 3-18:1) + 1-acylglycerophosphocholine (16:1)  (erm)
   Genes: O94680
   Evidence: PMID 22345606

124. PC (1-18:0, 2-18:1) diacylglycerol (1-16:1, 2-18:1) acyltransferase, ER membrane, EC 2.3.1.158
   diglyceride (1-16:1, 2-18:1) + phosphatidylcholine (1-18:0, 2-18:1) <=> triglyceride (1-16:1, 2-18:1, 3-18:1) + 1-acylglycerophosphocholine (18:0)  (erm)
   Genes: O94680
   Evidence: PMID 22345606

125. PC (1-18:0, 2-16:1) diacylglycerol (1-18:0, 2-18:1) acyltransferase, ER membrane, EC 2.3.1.158
   diglyceride (1-18:0, 2-18:1) + phosphatidylcholine (1-18:0, 2-16:1) <=> triglyceride (1-18:0, 2-18:1, 3-16:1) + 1-acylglycerophosphocholine (18:0)  (erm)
   Genes: O94680
   Evidence: PMID 22345606

126. PE (1-16:0, 2-16:1) diacylglycerol (1-18:0, 2-18:1) acyltransferase, ER membrane, EC 2.3.1.158
   diglyceride (1-18:0, 2-18:1) + phosphatidylethanolamine (1-16:0, 2-16:1) <=> triglyceride (1-18:0, 2-18:1, 3-16:1) + 1-acylglycerophosphoethanolamine (16:0)  (erm)
   Genes: O94680
   Evidence: PMID 22345606

127. PE (1-16:1, 2-16:1) diacylglycerol (1-18:0, 2-18:1) acyltransferase, ER membrane, EC 2.3.1.158
   diglyceride (1-18:0, 2-18:1) + phosphatidylethanolamine (1-16:1, 2-16:1) <=> triglyceride (1-18:0, 2-18:1, 3-16:1) + 1-acylglycerophosphoethanolamine (16:1)  (erm)
   Genes: O94680
   Evidence: PMID 22345606

128. PE (1-18:0, 2-16:1) diacylglycerol (1-18:0, 2-18:1) acyltransferase, ER membrane, EC 2.3.1.158
   diglyceride (1-18:0, 2-18:1) + phosphatidylethanolamine (1-18:0, 2-16:1) <=> triglyceride (1-18:0, 2-18:1, 3-16:1) + 1-acylglycerophosphoethanolamine (18:0)  (erm)
   Genes: O94680
   Evidence: PMID 22345606

129. PE (1-18:1, 2-16:1) diacylglycerol (1-18:0, 2-18:1) acyltransferase, ER membrane, EC 2.3.1.158
   diglyceride (1-18:0, 2-18:1) + phosphatidylethanolamine (1-18:1, 2-16:1) <=> triglyceride (1-18:0, 2-18:1, 3-16:1) + 1-acylglycerophosphoethanolamine (18:1)  (erm)
   Genes: O94680
   Evidence: PMID 22345606

130. PC (1-16:0, 2-16:1) diacylglycerol (1-18:0, 2-18:1) acyltransferase, ER membrane, EC 2.3.1.158
   diglyceride (1-18:0, 2-18:1) + phosphatidylcholine (1-16:0, 2-16:1) <=> triglyceride (1-18:0, 2-18:1, 3-16:1) + 1-acylglycerophosphocholine (16:0)  (erm)
   Genes: O94680
   Evidence: PMID 22345606

131. PC (1-16:1, 2-16:1) diacylglycerol (1-18:0, 2-18:1) acyltransferase, ER membrane, EC 2.3.1.158
   diglyceride (1-18:0, 2-18:1) + phosphatidylcholine (1-16:1, 2-16:1) <=> triglyceride (1-18:0, 2-18:1, 3-16:1) + 1-acylglycerophosphocholine (16:1)  (erm)
   Genes: O94680
   Evidence: PMID 22345606

132. PC (1-18:1, 2-16:1) diacylglycerol (1-18:0, 2-18:1) acyltransferase, ER membrane, EC 2.3.1.158
   diglyceride (1-18:0, 2-18:1) + phosphatidylcholine (1-18:1, 2-16:1) <=> triglyceride (1-18:0, 2-18:1, 3-16:1) + 1-acylglycerophosphocholine (18:1)  (erm)
   Genes: O94680
   Evidence: PMID 22345606

133. PC (1-18:1, 2-18:1) diacylglycerol (1-18:0, 2-18:1) acyltransferase, ER membrane, EC 2.3.1.158
   diglyceride (1-18:0, 2-18:1) + phosphatidylcholine (1-18:1, 2-18:1) <=> triglyceride (1-18:0, 2-18:1, 3-18:1) + 1-acylglycerophosphocholine (18:1)  (erm)
   Genes: O94680
   Evidence: PMID 22345606

134. PE (1-16:0, 2-18:1) diacylglycerol (1-18:0, 2-18:1) acyltransferase, ER membrane, EC 2.3.1.158
   diglyceride (1-18:0, 2-18:1) + phosphatidylethanolamine (1-16:0, 2-18:1) <=> triglyceride (1-18:0, 2-18:1, 3-18:1) + 1-acylglycerophosphoethanolamine (16:0)  (erm)
   Genes: O94680
   Evidence: PMID 22345606

135. PE (1-16:1, 2-18:1) diacylglycerol (1-18:0, 2-18:1) acyltransferase, ER membrane, EC 2.3.1.158
   diglyceride (1-18:0, 2-18:1) + phosphatidylethanolamine (1-16:1, 2-18:1) <=> triglyceride (1-18:0, 2-18:1, 3-18:1) + 1-acylglycerophosphoethanolamine (16:1)  (erm)
   Genes: O94680
   Evidence: PMID 22345606

136. PE (1-18:0, 2-18:1) diacylglycerol (1-18:0, 2-18:1) acyltransferase, ER membrane, EC 2.3.1.158
   diglyceride (1-18:0, 2-18:1) + phosphatidylethanolamine (1-18:0, 2-18:1) <=> triglyceride (1-18:0, 2-18:1, 3-18:1) + 1-acylglycerophosphoethanolamine (18:0)  (erm)
   Genes: O94680
   Evidence: PMID 22345606

137. PE (1-18:1, 2-18:1) diacylglycerol (1-18:0, 2-18:1) acyltransferase, ER membrane, EC 2.3.1.158
   diglyceride (1-18:0, 2-18:1) + phosphatidylethanolamine (1-18:1, 2-18:1) <=> triglyceride (1-18:0, 2-18:1, 3-18:1) + 1-acylglycerophosphoethanolamine (18:1)  (erm)
   Genes: O94680
   Evidence: PMID 22345606

138. PC (1-16:0, 2-18:1) diacylglycerol (1-18:0, 2-18:1) acyltransferase, ER membrane, EC 2.3.1.158
   diglyceride (1-18:0, 2-18:1) + phosphatidylcholine (1-16:0, 2-18:1) <=> triglyceride (1-18:0, 2-18:1, 3-18:1) + 1-acylglycerophosphocholine (16:0)  (erm)
   Genes: O94680
   Evidence: PMID 22345606

139. PC (1-16:1, 2-18:1) diacylglycerol (1-18:0, 2-18:1) acyltransferase, ER membrane, EC 2.3.1.158
   diglyceride (1-18:0, 2-18:1) + phosphatidylcholine (1-16:1, 2-18:1) <=> triglyceride (1-18:0, 2-18:1, 3-18:1) + 1-acylglycerophosphocholine (16:1)  (erm)
   Genes: O94680
   Evidence: PMID 22345606

140. PC (1-18:0, 2-18:1) diacylglycerol (1-18:0, 2-18:1) acyltransferase, ER membrane, EC 2.3.1.158
   diglyceride (1-18:0, 2-18:1) + phosphatidylcholine (1-18:0, 2-18:1) <=> triglyceride (1-18:0, 2-18:1, 3-18:1) + 1-acylglycerophosphocholine (18:0)  (erm)
   Genes: O94680
   Evidence: PMID 22345606

141. PC (1-18:0, 2-16:1) diacylglycerol (1-18:1, 2-18:1) acyltransferase, ER membrane, EC 2.3.1.158
   diglyceride (1-18:1, 2-18:1) + phosphatidylcholine (1-18:0, 2-16:1) <=> triglyceride (1-18:1, 2-18:1, 3-16:1) + 1-acylglycerophosphocholine (18:0)  (erm)
   Genes: O94680
   Evidence: PMID 22345606

142. PE (1-16:0, 2-16:1) diacylglycerol (1-18:1, 2-18:1) acyltransferase, ER membrane, EC 2.3.1.158
   diglyceride (1-18:1, 2-18:1) + phosphatidylethanolamine (1-16:0, 2-16:1) <=> triglyceride (1-18:1, 2-18:1, 3-16:1) + 1-acylglycerophosphoethanolamine (16:0)  (erm)
   Genes: O94680
   Evidence: PMID 22345606

143. PE (1-16:1, 2-16:1) diacylglycerol (1-18:1, 2-18:1) acyltransferase, ER membrane, EC 2.3.1.158
   diglyceride (1-18:1, 2-18:1) + phosphatidylethanolamine (1-16:1, 2-16:1) <=> triglyceride (1-18:1, 2-18:1, 3-16:1) + 1-acylglycerophosphoethanolamine (16:1)  (erm)
   Genes: O94680
   Evidence: PMID 22345606

144. PE (1-18:0, 2-16:1) diacylglycerol (1-18:1, 2-18:1) acyltransferase, ER membrane, EC 2.3.1.158
   diglyceride (1-18:1, 2-18:1) + phosphatidylethanolamine (1-18:0, 2-16:1) <=> triglyceride (1-18:1, 2-18:1, 3-16:1) + 1-acylglycerophosphoethanolamine (18:0)  (erm)
   Genes: O94680
   Evidence: PMID 22345606

145. PE (1-18:1, 2-16:1) diacylglycerol (1-18:1, 2-18:1) acyltransferase, ER membrane, EC 2.3.1.158
   diglyceride (1-18:1, 2-18:1) + phosphatidylethanolamine (1-18:1, 2-16:1) <=> triglyceride (1-18:1, 2-18:1, 3-16:1) + 1-acylglycerophosphoethanolamine (18:1)  (erm)
   Genes: O94680
   Evidence: PMID 22345606

146. PC (1-16:0, 2-16:1) diacylglycerol (1-18:1, 2-18:1) acyltransferase, ER membrane, EC 2.3.1.158
   diglyceride (1-18:1, 2-18:1) + phosphatidylcholine (1-16:0, 2-16:1) <=> triglyceride (1-18:1, 2-18:1, 3-16:1) + 1-acylglycerophosphocholine (16:0)  (erm)
   Genes: O94680
   Evidence: PMID 22345606

147. PC (1-16:1, 2-16:1) diacylglycerol (1-18:1, 2-18:1) acyltransferase, ER membrane, EC 2.3.1.158
   diglyceride (1-18:1, 2-18:1) + phosphatidylcholine (1-16:1, 2-16:1) <=> triglyceride (1-18:1, 2-18:1, 3-16:1) + 1-acylglycerophosphocholine (16:1)  (erm)
   Genes: O94680
   Evidence: PMID 22345606

148. PC (1-18:1, 2-16:1) diacylglycerol (1-18:1, 2-18:1) acyltransferase, ER membrane, EC 2.3.1.158
   diglyceride (1-18:1, 2-18:1) + phosphatidylcholine (1-18:1, 2-16:1) <=> triglyceride (1-18:1, 2-18:1, 3-16:1) + 1-acylglycerophosphocholine (18:1)  (erm)
   Genes: O94680
   Evidence: PMID 22345606

149. PC (1-18:1, 2-18:1) diacylglycerol (1-18:1, 2-18:1) acyltransferase, ER membrane, EC 2.3.1.158
   diglyceride (1-18:1, 2-18:1) + phosphatidylcholine (1-18:1, 2-18:1) <=> triglyceride (1-18:1, 2-18:1, 3-18:1) + 1-acylglycerophosphocholine (18:1)  (erm)
   Genes: O94680
   Evidence: PMID 22345606

150. PE (1-16:0, 2-18:1) diacylglycerol (1-18:1, 2-18:1) acyltransferase, ER membrane, EC 2.3.1.158
   diglyceride (1-18:1, 2-18:1) + phosphatidylethanolamine (1-16:0, 2-18:1) <=> triglyceride (1-18:1, 2-18:1, 3-18:1) + 1-acylglycerophosphoethanolamine (16:0)  (erm)
   Genes: O94680
   Evidence: PMID 22345606

151. PE (1-16:1, 2-18:1) diacylglycerol (1-18:1, 2-18:1) acyltransferase, ER membrane, EC 2.3.1.158
   diglyceride (1-18:1, 2-18:1) + phosphatidylethanolamine (1-16:1, 2-18:1) <=> triglyceride (1-18:1, 2-18:1, 3-18:1) + 1-acylglycerophosphoethanolamine (16:1)  (erm)
   Genes: O94680
   Evidence: PMID 22345606

152. PE (1-18:0, 2-18:1) diacylglycerol (1-18:1, 2-18:1) acyltransferase, ER membrane, EC 2.3.1.158
   diglyceride (1-18:1, 2-18:1) + phosphatidylethanolamine (1-18:0, 2-18:1) <=> triglyceride (1-18:1, 2-18:1, 3-18:1) + 1-acylglycerophosphoethanolamine (18:0)  (erm)
   Genes: O94680
   Evidence: PMID 22345606

153. PE (1-18:1, 2-18:1) diacylglycerol (1-18:1, 2-18:1) acyltransferase, ER membrane, EC 2.3.1.158
   diglyceride (1-18:1, 2-18:1) + phosphatidylethanolamine (1-18:1, 2-18:1) <=> triglyceride (1-18:1, 2-18:1, 3-18:1) + 1-acylglycerophosphoethanolamine (18:1)  (erm)
   Genes: O94680
   Evidence: PMID 22345606

154. PC (1-16:0, 2-18:1) diacylglycerol (1-18:1, 2-18:1) acyltransferase, ER membrane, EC 2.3.1.158
   diglyceride (1-18:1, 2-18:1) + phosphatidylcholine (1-16:0, 2-18:1) <=> triglyceride (1-18:1, 2-18:1, 3-18:1) + 1-acylglycerophosphocholine (16:0)  (erm)
   Genes: O94680
   Evidence: PMID 22345606

155. PC (1-16:1, 2-18:1) diacylglycerol (1-18:1, 2-18:1) acyltransferase, ER membrane, EC 2.3.1.158
   diglyceride (1-18:1, 2-18:1) + phosphatidylcholine (1-16:1, 2-18:1) <=> triglyceride (1-18:1, 2-18:1, 3-18:1) + 1-acylglycerophosphocholine (16:1)  (erm)
   Genes: O94680
   Evidence: PMID 22345606

156. PC (1-18:0, 2-18:1) diacylglycerol (1-18:1, 2-18:1) acyltransferase, ER membrane, EC 2.3.1.158
   diglyceride (1-18:1, 2-18:1) + phosphatidylcholine (1-18:0, 2-18:1) <=> triglyceride (1-18:1, 2-18:1, 3-18:1) + 1-acylglycerophosphocholine (18:0)  (erm)
   Genes: O94680
   Evidence: PMID 22345606

157. diacylglycerol acyltransferase (1-16:0, 2-18:1, 3-16:1), ER membrane, EC 2.3.1.20, 2.3.1.22, 2.3.1.26
   palmitoleoyl-CoA(4-) + diglyceride (1-16:0, 2-18:1) => CoA + triglyceride (1-16:0, 2-18:1, 3-16:1)  (erm)
   Genes: Q10269 or O74850
   Evidence: PMID 22345606

158. diacylglycerol acyltransferase (1-16:1, 2-16:1, 3-16:1), ER membrane, EC 2.3.1.20, 2.3.1.22, 2.3.1.26
   palmitoleoyl-CoA(4-) + diglyceride (1-16:1, 2-16:1) => CoA + triglyceride (1-16:1, 2-16:1, 3-16:1)  (erm)
   Genes: Q10269 or O74850
   Evidence: PMID 22345606

159. diacylglycerol acyltransferase (1-16:1, 2-18:1, 3-16:1), ER membrane, EC 2.3.1.20, 2.3.1.22, 2.3.1.26
   palmitoleoyl-CoA(4-) + diglyceride (1-16:1, 2-18:1) => CoA + triglyceride (1-16:1, 2-18:1, 3-16:1)  (erm)
   Genes: Q10269 or O74850
   Evidence: PMID 22345606

160. diacylglycerol acyltransferase (1-18:0, 2-16:1, 3-16:1), ER membrane, EC 2.3.1.20, 2.3.1.22, 2.3.1.26
   palmitoleoyl-CoA(4-) + diglyceride (1-18:0, 2-16:1) => CoA + triglyceride (1-18:0, 2-16:1, 3-16:1)  (erm)
   Genes: Q10269 or O74850
   Evidence: PMID 22345606

161. diacylglycerol acyltransferase (1-18:0, 2-18:1, 3-16:1), ER membrane, EC 2.3.1.20, 2.3.1.22, 2.3.1.26
   palmitoleoyl-CoA(4-) + diglyceride (1-18:0, 2-18:1) => CoA + triglyceride (1-18:0, 2-18:1, 3-16:1)  (erm)
   Genes: Q10269 or O74850
   Evidence: PMID 22345606

162. diacylglycerol acyltransferase (1-18:1, 2-16:1, 3-16:1), ER membrane, EC 2.3.1.20, 2.3.1.22, 2.3.1.26
   palmitoleoyl-CoA(4-) + diglyceride (1-18:1, 2-16:1) => CoA + triglyceride (1-18:1, 2-16:1, 3-16:1)  (erm)
   Genes: Q10269 or O74850
   Evidence: PMID 22345606

163. diacylglycerol acyltransferase (1-18:1, 2-18:1, 3-16:1), ER membrane, EC 2.3.1.20, 2.3.1.22, 2.3.1.26
   palmitoleoyl-CoA(4-) + diglyceride (1-18:1, 2-18:1) => CoA + triglyceride (1-18:1, 2-18:1, 3-16:1)  (erm)
   Genes: Q10269 or O74850
   Evidence: PMID 22345606

164. diacylglycerol acyltransferase (1-16:0, 2-16:1, 3-18:0), ER membrane, EC 2.3.1.20, 2.3.1.22, 2.3.1.26
   stearoyl-CoA + diglyceride (1-16:0, 2-16:1) => CoA + triglyceride (1-16:0, 2-16:1, 3-18:0)  (erm)
   Genes: Q10269 or O74850
   Evidence: PMID 22345606

165. diacylglycerol acyltransferase (1-16:0, 2-18:1, 3-18:0), ER membrane, EC 2.3.1.20, 2.3.1.22, 2.3.1.26
   stearoyl-CoA + diglyceride (1-16:0, 2-18:1) => CoA + triglyceride (1-16:0, 2-18:1, 3-18:0)  (erm)
   Genes: Q10269 or O74850
   Evidence: PMID 22345606

166. diacylglycerol acyltransferase (1-16:1, 2-16:1, 3-18:0), ER membrane, EC 2.3.1.20, 2.3.1.22, 2.3.1.26
   stearoyl-CoA + diglyceride (1-16:1, 2-16:1) => CoA + triglyceride (1-16:1, 2-16:1, 3-18:0)  (erm)
   Genes: Q10269 or O74850
   Evidence: PMID 22345606

167. diacylglycerol acyltransferase (1-16:1, 2-18:1, 3-18:0), ER membrane, EC 2.3.1.20, 2.3.1.22, 2.3.1.26
   stearoyl-CoA + diglyceride (1-16:1, 2-18:1) => CoA + triglyceride (1-16:1, 2-18:1, 3-18:0)  (erm)
   Genes: Q10269 or O74850
   Evidence: PMID 22345606

168. diacylglycerol acyltransferase (1-18:0, 2-16:1, 3-18:0), ER membrane, EC 2.3.1.20, 2.3.1.22, 2.3.1.26
   stearoyl-CoA + diglyceride (1-18:0, 2-16:1) => CoA + triglyceride (1-18:0, 2-16:1, 3-18:0)  (erm)
   Genes: Q10269 or O74850
   Evidence: PMID 22345606

169. diacylglycerol acyltransferase (1-18:0, 2-18:1, 3-18:0), ER membrane, EC 2.3.1.20, 2.3.1.22, 2.3.1.26
   stearoyl-CoA + diglyceride (1-18:0, 2-18:1) => CoA + triglyceride (1-18:0, 2-18:1, 3-18:0)  (erm)
   Genes: Q10269 or O74850
   Evidence: PMID 22345606

170. diacylglycerol acyltransferase (1-18:1, 2-16:1, 3-18:0), ER membrane, EC 2.3.1.20, 2.3.1.22, 2.3.1.26
   stearoyl-CoA + diglyceride (1-18:1, 2-16:1) => CoA + triglyceride (1-18:1, 2-16:1, 3-18:0)  (erm)
   Genes: Q10269 or O74850
   Evidence: PMID 22345606

171. diacylglycerol acyltransferase (1-18:1, 2-18:1, 3-18:0), ER membrane, EC 2.3.1.20, 2.3.1.22, 2.3.1.26
   stearoyl-CoA + diglyceride (1-18:1, 2-18:1) => CoA + triglyceride (1-18:1, 2-18:1, 3-18:0)  (erm)
   Genes: Q10269 or O74850
   Evidence: PMID 22345606

172. diacylglycerol acyltransferase (1-16:0, 2-16:1, 3-18:1), ER membrane, EC 2.3.1.20, 2.3.1.22, 2.3.1.26
   oleoyl-CoA + diglyceride (1-16:0, 2-16:1) => CoA + triglyceride (1-16:0, 2-16:1, 3-18:1)  (erm)
   Genes: Q10269 or O74850
   Evidence: PMID 22345606

173. diacylglycerol acyltransferase (1-16:0, 2-18:1, 3-18:1), ER membrane, EC 2.3.1.20, 2.3.1.22, 2.3.1.26
   oleoyl-CoA + diglyceride (1-16:0, 2-18:1) => CoA + triglyceride (1-16:0, 2-18:1, 3-18:1)  (erm)
   Genes: Q10269 or O74850
   Evidence: PMID 22345606

174. diacylglycerol acyltransferase (1-16:1, 2-16:1, 3-18:1), ER membrane, EC 2.3.1.20, 2.3.1.22, 2.3.1.26
   oleoyl-CoA + diglyceride (1-16:1, 2-16:1) => CoA + triglyceride (1-16:1, 2-16:1, 3-18:1)  (erm)
   Genes: Q10269 or O74850
   Evidence: PMID 22345606

175. diacylglycerol acyltransferase (1-16:1, 2-18:1, 3-18:1), ER membrane, EC 2.3.1.20, 2.3.1.22, 2.3.1.26
   oleoyl-CoA + diglyceride (1-16:1, 2-18:1) => CoA + triglyceride (1-16:1, 2-18:1, 3-18:1)  (erm)
   Genes: Q10269 or O74850
   Evidence: PMID 22345606

176. diacylglycerol acyltransferase (1-18:0, 2-16:1, 3-18:1), ER membrane, EC 2.3.1.20, 2.3.1.22, 2.3.1.26
   oleoyl-CoA + diglyceride (1-18:0, 2-16:1) => CoA + triglyceride (1-18:0, 2-16:1, 3-18:1)  (erm)
   Genes: Q10269 or O74850
   Evidence: PMID 22345606

177. diacylglycerol acyltransferase (1-18:0, 2-18:1, 3-18:1), ER membrane, EC 2.3.1.20, 2.3.1.22, 2.3.1.26
   oleoyl-CoA + diglyceride (1-18:0, 2-18:1) => CoA + triglyceride (1-18:0, 2-18:1, 3-18:1)  (erm)
   Genes: Q10269 or O74850
   Evidence: PMID 22345606

178. diacylglycerol acyltransferase (1-18:1, 2-16:1, 3-18:1), ER membrane, EC 2.3.1.20, 2.3.1.22, 2.3.1.26
   oleoyl-CoA + diglyceride (1-18:1, 2-16:1) => CoA + triglyceride (1-18:1, 2-16:1, 3-18:1)  (erm)
   Genes: Q10269 or O74850
   Evidence: PMID 22345606

179. diacylglycerol acyltransferase (1-18:1, 2-18:1, 3-18:1), ER membrane, EC 2.3.1.20, 2.3.1.22, 2.3.1.26
   oleoyl-CoA + diglyceride (1-18:1, 2-18:1) => CoA + triglyceride (1-18:1, 2-18:1, 3-18:1)  (erm)
   Genes: Q10269 or O74850
   Evidence: PMID 22345606

180. lysoPA phosphatase (16:0), cytoplasm
   H2O + 1-acyl-sn-glycerol 3-phosphate (16:0) => 2 H+ + phosphate + 1-monoglyceride (16:0)  (cytosol)
   Genes: Q09893
   Evidence: PMID 22345606
   Note: model.S(601,1914) curated (PR #222)

181. lysoPA phosphatase (16:1), cytoplasm
   H2O + 1-acyl-sn-glycerol 3-phosphate (16:1) => 2 H+ + phosphate + 1-monoglyceride (16:1)  (cytosol)
   Genes: Q09893
   Evidence: PMID 22345606
   Note: model.S(601,1915) curated (PR #222)

182. lysoPA phosphatase (18:0), cytoplasm
   H2O + 1-acyl-sn-glycerol 3-phosphate (18:0) => 2 H+ + phosphate + 1-monoglyceride (18:0)  (cytosol)
   Genes: Q09893
   Evidence: PMID 22345606
   Note: model.S(601,1916) curated (PR #222)

183. lysoPA phosphatase (18:1), cytoplasm
   H2O + 1-acyl-sn-glycerol 3-phosphate (18:1) => 2 H+ + phosphate + 1-monoglyceride (18:1)  (cytosol)
   Genes: Q09893
   Evidence: PMID 22345606
   Note: model.S(601,1917) curated (PR #222)

184. lysoPA phosphatase (16:0), vacuolar membrane, EC 3.1.3.4, 3.1.3.81
   H2O + 1-acyl-sn-glycerol 3-phosphate (16:0) => phosphate + 2 H+ + 1-monoglyceride (16:0)  (vm)
   Genes: Q9UUA6
   Evidence: PMID 22345606
   Note: model.S(1658,1918) curated (PR #222)

185. lysoPA phosphatase (16:1), vacuolar membrane, EC 3.1.3.4, 3.1.3.81
   H2O + 1-acyl-sn-glycerol 3-phosphate (16:1) => phosphate + 2 H+ + 1-monoglyceride (16:1)  (vm)
   Genes: Q9UUA6
   Evidence: PMID 22345606
   Note: model.S(1658,1919) curated (PR #222)

186. lysoPA phosphatase (18:0), vacuolar membrane, EC 3.1.3.4, 3.1.3.81
   H2O + 1-acyl-sn-glycerol 3-phosphate (18:0) => phosphate + 2 H+ + 1-monoglyceride (18:0)  (vm)
   Genes: Q9UUA6
   Evidence: PMID 22345606
   Note: model.S(1658,1920) curated (PR #222)

187. lysoPA phosphatase (18:1), vacuolar membrane, EC 3.1.3.4, 3.1.3.81
   H2O + 1-acyl-sn-glycerol 3-phosphate (18:1) => phosphate + 2 H+ + 1-monoglyceride (18:1)  (vm)
   Genes: Q9UUA6
   Evidence: PMID 22345606
   Note: model.S(1658,1921) curated (PR #222)

188. MAG lipase (1-16:0), lipid particle, EC 3.1.1.23
   H2O + 1-monoglyceride (16:0) => H+ + palmitate + glycerol  (lp)
   Genes: O94305
   Evidence: PMID 22345606

189. MAG lipase (1-18:0), lipid particle, EC 3.1.1.23
   H2O + 1-monoglyceride (18:0) => H+ + stearate + glycerol  (lp)
   Genes: O94305
   Evidence: PMID 22345606

190. MAG lipase (1-18:1), lipid particle, EC 3.1.1.23
   H2O + 1-monoglyceride (18:1) => H+ + oleate + glycerol  (lp)
   Genes: O94305
   Evidence: PMID 22345606

191. PC phospholipase A2 (1-16:0, 2-16:1), lipid particle, EC 3.1.1.3
   H2O + phosphatidylcholine (1-16:0, 2-16:1) => H+ + palmitoleate + 1-acylglycerophosphocholine (16:0)  (lp)
   Genes: Q9Y7P3
   Evidence: PMID 22345606